Thiamine metabolism in an organism or community that the file does not name
Subsystem of Model Exported from COBRA Toolbox (emilpaulitz/PCM), a genome-scale metabolic model of an organism or community that the file does not name. It holds 5 reactions and 4 genes.

- Cysteine + [Enzyme]-cysteine <=> L-Alanine + [Enzyme]-S-sulfanylcysteine in the chloroplast. L-cysteine:[enzyme]-cysteine sulfurtransferase (EC 2.8.1.7), encoded by LOC109819714.
- S-Adenosylmethionine + 5-Aminoimidazole ribonucleotide <=> Formate + L-Methionine + H+, proton + 5'-Deoxyadenosine + 4-Amino-2-methyl-5-(phosphooxymethyl)pyrimidine + CO in the chloroplast. 5-amino-1-(5-phospho-D-ribosyl)imidazole formate-lyase (decarboxylating, 4-amino-2-methyl-5-phosphomethylpyrimidine-forming) (EC 4.1.99.17), encoded by LOC109829771 or lcl_NC_033795.1_prot_XP_020252397.1_30.
- Adenosine 5-triphosphate + Thiamin monophosphate => Adenosine 5-diphosphate + ThPP, Thiamine pyrophosphate in the chloroplast. ATP:thiamin-phosphate phosphotransferase (EC 2.7.4.16), encoded by unknown gene. Evidence and GPR from Uniprot or BRENDA
- H2O, water + Thiamine => H+, proton + 4-Amino-5-hydroxymethyl-2-methylpyrimidine + 5-(2-Hydroxyethyl)-4-methylthiazole in the chloroplast. thiamin hydrolase (EC 3.5.99.2), encoded by unknown gene. Evidence and GPR from Uniprot or BRENDA
- Adenosine 5-triphosphate + 5-(2-Hydroxyethyl)-4-methylthiazole => Adenosine 5-diphosphate + H+, proton + 4-Methyl-5-(2-phosphooxyethyl)thiazole in the chloroplast. ATP:4-methyl-5-(2-hydroxyethyl)thiazole 2-phosphotransferase (EC 2.7.1.50), encoded by lcl_NC_033796.1_prot_XP_020258366.1_1362. Evidence and GPR from Uniprot or BRENDA

Genes: LOC109819714, LOC109829771, lcl_NC_033795.1_prot_XP_020252397.1_30, lcl_NC_033796.1_prot_XP_020258366.1_1362